One subsystem of bin13.mdl (vicru93/Community-scale-metabolic-modelling-in-AD), a genome-scale metabolic model of an organism or community that the file does not name: 3 reactions and 11 genes.
The model file names no subsystems; reactions are grouped by the subsystem or pathway that their identifiers have in BiGG, VMH, KEGG or MetaCyc, so a group may be only a fragment of its pathway.

1. D-Fructose 1-phosphate D-glyceraldehyde-3-phosphate-lyase, EC 4.1.2.13
   D-fructose-1-phosphate <=> Glycerone-phosphate + D-Glyceraldehyde  (cytosol)
   Genes: bin13.fa_assembly.RAST.CDS.1806 and bin13.fa_assembly.RAST.CDS.166_mRNA and bin13.fa_assembly.RAST.CDS.166 and bin13.fa_assembly.RAST.CDS.1518 and bin13.fa_assembly.RAST.CDS.1518_mRNA and bin13.fa_assembly.RAST.CDS.1806_mRNA

2. D-Glucitol:NAD+ 2-oxidoreductase, EC 1.1.1.14, 1.1.1.15
   NAD + Sorbitol <=> NADH + H+ + D-Fructose  (cytosol)
   Genes: bin13.fa_assembly.RAST.CDS.1578_mRNA and bin13.fa_assembly.RAST.CDS.1578

3. D-Mannose 6-phosphate 1,6-phosphomutase, EC 5.4.2.8
   D-mannose-6-phosphate <=> D-Mannose1-phosphate  (cytosol)
   Genes: bin13.fa_assembly.RAST.CDS.867_mRNA and bin13.fa_assembly.RAST.CDS.867 and bin13.fa_assembly.RAST.CDS.1394

Genes: bin13.fa_assembly.RAST.CDS.1806, bin13.fa_assembly.RAST.CDS.166_mRNA, bin13.fa_assembly.RAST.CDS.166, bin13.fa_assembly.RAST.CDS.1518, bin13.fa_assembly.RAST.CDS.1518_mRNA, bin13.fa_assembly.RAST.CDS.1806_mRNA, bin13.fa_assembly.RAST.CDS.1578_mRNA, bin13.fa_assembly.RAST.CDS.1578, bin13.fa_assembly.RAST.CDS.867_mRNA, bin13.fa_assembly.RAST.CDS.867, bin13.fa_assembly.RAST.CDS.1394

Subsystem: Fructose and mannose metabolism